Heme synthesis in Neisseria mucosa ATCC 25996
Subsystem of AGORA2 Neisseria mucosa ATCC 25996, a genome-scale metabolic model of Neisseria mucosa ATCC 25996, version 2.01. It holds 8 reactions and 7 genes.
Reactions are grouped by the subsystem they have in other AGORA2 strains.

1. Ferrochelatase, Cytosol
   Fe2+ + Protoporphyrin => 2 H+ + Protoheme  (cytoplasm)
   Genes: g.2185.peg.1615

2. glutamate-1-semialdehyde aminotransferase, EC 5.4.3.8
   L-Glutamate 1-semialdehyde <=> 5-Amino-4-oxopentanoate  (cytoplasm)
   Genes: g.2185.peg.1131

3. Porphobilinogen Synthase, EC 4.2.1.24
   2 5-Amino-4-oxopentanoate => 2 H2O + H+ + Porphobilinogen  (cytoplasm)
   Genes: g.2185.peg.694

4. Hydroxymethylbilane Synthase, EC 2.5.1.61, 4.3.1.8
   H2O + 4 Porphobilinogen => Hydroxymethylbilane + 4 Ammonium  (cytoplasm)
   Genes: g.2185.peg.2249

5. Uroporphyrinogen-Iii Synthase, EC 4.2.1.75
   Hydroxymethylbilane => H2O + Uroporphyrinogen III  (cytoplasm)
   Genes: g.2185.peg.1955

6. Uroporphyrinogen Decarboxylase (Uroporphyrinogen Iii), EC 4.1.1.37
   4 H+ + Uroporphyrinogen III => 4 CO2 + Coproporphyrinogen III  (cytoplasm)
   Genes: g.2185.peg.1308

7. Coproporphyrinogen Oxidase (O2 Required), EC 1.3.3.3
   Coproporphyrinogen III + 2 H+ + O2 => 2 CO2 + 2 H2O + Protoporphyrinogen IX  (cytoplasm)
   Genes: g.2185.peg.91

8. uroporphyrinogen decarboxylase (uroporphyrinogen I), EC 4.1.1.37
   UroporphyrinogenI + 4 H+ => 4 CO2 + Coproporphyrinogen I  (cytoplasm)
   Genes: g.2185.peg.1308